One subsystem of Pseudomonas putida KT2440 merged with RP_model_1_4 (brsynth/rptools), a genome-scale metabolic model of Pseudomonas putida KT2440: 4 reactions and 4 genes.

1. R226BBBB1, EC 2.7.6.5
   ATP + GTP → AMP + guanosine 3'-diphosphate 5'-triphosphate  (cytoplasm)
   Genes: Q88MB8_PSEPK

2. R4E465480, EC 3.6.1.11, 3.6.1.40
   guanosine 3'-diphosphate 5'-triphosphate + H2O ⇌ H(+) + guanosine 3',5'-bis(diphosphate) + phosphate  (cytoplasm)
   Genes: Q88CG5_PSEPK

3. R30D13037, EC 3.1.7.2
   guanosine 3',5'-bis(diphosphate) + H2O → H(+) + diphosphate + GDP  (cytoplasm)
   Genes: Q88C81_PSEPK

4. RC2D8CC50, EC 2.7.4.6
   ATP + GDP ⇌ GTP + ADP  (cytoplasm)
   Genes: NDK_PSEPK

Genes: Q88MB8_PSEPK, Q88C81_PSEPK, Q88CG5_PSEPK, NDK_PSEPK

Subsystem: metacyc:ppGpp biosynthesis